# Porphyrin metabolism - Actinoalloteichus sp. AHMU CJ021
KEGG pathway acta00860
Organism: Actinoalloteichus sp. AHMU CJ021 (Prokaryotes > Bacteria > Actinomycetota > Actinoalloteichus)
Projected from a reference pathway through KEGG orthologs, so not all of it need apply to this organism.
Only part of this genome's gene assignments is listed here.
Class: Metabolism > Metabolism of cofactors and vitamins

Porphyrins are a group of chemical compounds with the backbone ring structure consisting of four linked pyrrole units. Metal complexes of porphyrins, as well as those of corrinoids with the one-carbon shorter ring structure, play important biological roles. They include iron-containing heme, magnesium-containing chlorophyll, nickel-containing coenzyme F430 and cobalt-containing cobamide (such as vitamin B12 coenzyme) as shown in this map.

## Siroheme biosynthesis, glutamyl-tRNA => siroheme (module M00846, partly present)
1. L-Glutamyl-tRNA(Glu) => (S)-4-Amino-5-oxopentanoate. Reaction R04109.
2. (S)-4-Amino-5-oxopentanoate => 5-Aminolevulinate. 5-Aminolevulinate <=> (S)-4-Amino-5-oxopentanoate (R02272, EC 5.4.3.8). Catalysed by glutamate-1-semialdehyde 2,1-aminomutase: C1701_12495, hemL (C1701_12840).
3. 5-Aminolevulinate => Porphobilinogen. Reaction R00036.
4. Porphobilinogen => Hydroxymethylbilane. Reaction R00084.
5. Hydroxymethylbilane => Uroporphyrinogen III. Hydroxymethylbilane <=> Uroporphyrinogen III + H2O (R03165, EC 4.2.1.75). Catalysed by uroporphyrinogen-III synthase: C1701_18055; uroporphyrinogen III methyltransferase / synthase: C1701_12815.
6. Uroporphyrinogen III => Precorrin 2. 2 S-Adenosyl-L-methionine + Uroporphyrinogen III <=> 2 S-Adenosyl-L-homocysteine + Precorrin 2 (R03194, EC 2.1.1.107). Catalysed by uroporphyrin-III C-methyltransferase / precorrin-2 dehydrogenase / sirohydrochlorin ferrochelatase: cobA (C1701_19620); uroporphyrinogen III methyltransferase / synthase: C1701_12815.
7. Precorrin 2 => Sirohydrochlorin. Precorrin 2 + NAD+ <=> Sirohydrochlorin + NADH + H+ (R03947, EC 1.3.1.76). Catalysed by uroporphyrin-III C-methyltransferase / precorrin-2 dehydrogenase / sirohydrochlorin ferrochelatase: cobA.
8. Sirohydrochlorin => Siroheme. Siroheme + 2 H+ <=> Fe2+ + Sirohydrochlorin (R02864, EC 4.99.1.4). Catalysed by uroporphyrin-III C-methyltransferase / precorrin-2 dehydrogenase / sirohydrochlorin ferrochelatase: cobA.

## Further reactions
  Cobalt-dihydro-precorrin 6 => Cobalt-precorrin 7. Cobalt-dihydro-precorrin 6 + S-Adenosyl-L-methionine <=> Cobalt-precorrin 7 + S-Adenosyl-L-homocysteine + CO2 (R07774, EC 2.1.1.196). Catalysed by precorrin-6B C5,15-methyltransferase / cobalt-precorrin-6B C5,C15-methyltransferase: cbiE (C1701_19615).
  Cobalt-precorrin 7 => Cobalt-precorrin 8. Cobalt-precorrin 7 + S-Adenosyl-L-methionine <=> Cobalt-precorrin 8 + S-Adenosyl-L-homocysteine (R07775, EC 2.1.1.289). Catalysed by precorrin-6B C5,15-methyltransferase / cobalt-precorrin-6B C5,C15-methyltransferase: cbiE.
  Precorrin 6Y => Precorrin 8X. 2 S-Adenosyl-L-methionine + Precorrin 6Y <=> 2 S-Adenosyl-L-homocysteine + Precorrin 8X + CO2 (R05149, EC 2.1.1.132). Catalysed by precorrin-6B C5,15-methyltransferase / cobalt-precorrin-6B C5,C15-methyltransferase: cbiE.
  L-Glutamate => L-Glutamyl-tRNA(Glu). tRNA(Glu) + L-Glutamate + ATP <=> L-Glutamyl-tRNA(Glu) + Diphosphate + AMP (R05578, EC 6.1.1.17). Catalysed by glutamyl-tRNA synthetase: C1701_06430.
  Protoporphyrinogen IX => Protoporphyrin. Protoporphyrinogen IX + 3 Oxygen <=> Protoporphyrin + 3 Hydrogen peroxide (R03222, EC 1.3.3.4). Catalysed by protoporphyrinogen/coproporphyrinogen III oxidase: hemG (C1701_04725).
  Dimethylbenzimidazole => N1-(5-Phospho-alpha-D-ribosyl)-5,6-dimethylbenzimidazole. Nicotinate D-ribonucleotide + Dimethylbenzimidazole <=> Nicotinate + N1-(5-Phospho-alpha-D-ribosyl)-5,6-dimethylbenzimidazole + H+ (R04148, EC 2.4.2.21). Catalysed by nicotinate-nucleotide--dimethylbenzimidazole phosphoribosyltransferase: cobT (C1701_05640).
  Coproporphyrinogen III => Coproporphyrin III. Coproporphyrinogen III + 3 Oxygen <=> Coproporphyrin III + 3 Hydrogen peroxide (R04178, EC 1.3.3.15). Catalysed by protoporphyrinogen/coproporphyrinogen III oxidase: hemG.
  Fe2+ => Fe3+. Oxygen + 4 Fe2+ + 4 H+ <=> 4 Fe3+ + 2 H2O (R00078, EC 1.16.3.1). Catalysed by bacterioferritin B: C1701_10415.
